Nicotinate and nicotinamide metabolism in an organism or community that the file does not name
Subsystem of SRR9220353.asm1 (Gibbons-Lab/2021_microbiome_course_data), a genome-scale metabolic model of an organism or community that the file does not name. It holds 3 reactions and 2 genes.
The model file names no subsystems; reactions are grouped by the subsystem or pathway that their identifiers have in BiGG, VMH, KEGG or MetaCyc, so a group may be only a fragment of its pathway.

1. L-aspartate oxidase (ASPO2), EC 1.4.1.21
   L-Aspartate + NAD+ => 2 H+ + Iminoaspartate + NADH  (cytosol)
   Genes: k141_66_302
   Rhea 42440, 42441; KEGG R07410; MetaNetX MNXR96089

2. L-aspartate oxidase (ASPO2y), EC 1.4.1.21
   L-Aspartate + NADP+ => 2 H+ + Iminoaspartate + NADPH  (cytosol)
   Genes: k141_66_302
   Rhea 42444, 42445; KEGG R07407; MetaNetX MNXR96090

3. NAPRTase (rev) (NAPRT), EC 2.4.2.11
   H+ + Nicotinate + 5-Phospho-alpha-D-ribose 1-diphosphate <=> Nicotinate D-ribonucleotide + Diphosphate  (cytosol)
   Genes: k141_111_671
   Rhea 13393, 13394; MetaNetX MNXR101910